AGORA2 Staphylococcus aureus subsp aureus IS K: Pyrimidine synthesis
Organism: Staphylococcus aureus subsp aureus IS K
23 reactions and 14 genes.

1. Carbamoyl-Phosphate Synthase (Glutamine-Hydrolysing) (CBPS), EC 6.3.5.5
   2 ATP + L-glutamine + H2O + Bicarbonate → 2 ADP + Carbamoyl phosphate + L-glutamate + 2 H+ + phosphate  (cytosol)
   Genes: 904791.3.2068_1.peg or 904791.3.2069_4.peg

2. aspartate carbamoyltransferase (ASPCT), EC 2.1.3.2
   L-aspartate + Carbamoyl phosphate → N-Carbamoyl-L-aspartate + H+ + phosphate  (cytosol)
   Genes: 904791.3.2071_5.peg

3. Dihydroorotase (DHORTS), EC 3.5.2.3
   (S)-dihydroorotate + H2O ⇌ N-Carbamoyl-L-aspartate + H+  (cytosol)
   Genes: 904791.3.2070_6.peg

4. CTP Synthase (Glutamine) (CTPS2), EC 6.3.4.2
   ATP + L-glutamine + H2O + UTP → ADP + CTP + L-glutamate + 2 H+ + phosphate  (cytosol)
   Genes: 904791.3.1732_19.peg

5. dihydoorotic acid dehydrogenase (quinone8) (DHORD2), EC 1.3.5.2
   (S)-dihydroorotate + Ubiquinone-8 → Orotate + Ubiquinol-8  (cytosol)
   Genes: 904791.3.1647_7.peg

6. Orotidine-5-phosphate pyrophosphate phosphoribosyltransferase (OROTPT), EC 2.4.2.10
   Orotate + 5-Phospho-alpha-D-ribose 1-diphosphate → Orotidine 5-phosphate + Diphosphate  (cytosol)
   Genes: 904791.3.2066_13.peg

7. Orotidine-5-Phosphate Decarboxylase (OMPDC), EC 4.1.1.23
   H+ + Orotidine 5-phosphate → CO2 + UMP  (cytosol)
   Genes: 904791.3.2067_14.peg

8. dihydroorotic acid (menaquinone-8) (DHORD5), EC 1.3.5.2
   (S)-dihydroorotate + Menaquinone 8 → Menaquinol 8 + Orotate  (cytosol)
   Genes: 904791.3.1647_7.peg

9. Uridine Kinase (ATP:Uridine) (URIK1), EC 2.7.1.213, 2.7.1.48
   ATP + Uridine → ADP + H+ + UMP  (cytosol)
   Genes: ISK_RS07440

10. cytidine kinase (dCTP:Cytidine) (URIK10), EC 2.7.1.48
   Cytidine + dCTP → CMP + dCDP + H+  (cytosol)
   Genes: ISK_RS07440

11. cytidine kinase (dUTP:Cytidine) (URIK11), EC 2.7.1.48
   Cytidine + dUTP → CMP + dUDP + H+  (cytosol)
   Genes: ISK_RS07440

12. cytidine kinase (dATP:Cytidine) (URIK12), EC 2.7.1.48
   Cytidine + dATP → CMP + dADP + H+  (cytosol)
   Genes: ISK_RS07440

13. cytidine kinase (dGTP:Cytidine) (URIK13), EC 2.7.1.48
   Cytidine + dGTP → CMP + dGDP + H+  (cytosol)
   Genes: ISK_RS07440

14. cytidine kinase (dTTP:Cytidine) (URIK14), EC 2.7.1.48
   Cytidine + dTTP → CMP + dTDP + H+  (cytosol)
   Genes: ISK_RS07440

15. uridine kinase (GTP:Uridine) (URIK2), EC 2.7.1.48
   GTP + Uridine → GDP + H+ + UMP  (cytosol)
   Genes: ISK_RS07440

16. uridine kinase (ITP:Uridine) (URIK3), EC 2.7.1.48
   ITP(3-) + Uridine → H+ + IDP(3-) + UMP  (cytosol)
   Genes: ISK_RS07440

17. uridine kinase (UTP:Uridine) (URIK4), EC 2.7.1.48
   Uridine + UTP → H+ + UDP + UMP  (cytosol)
   Genes: ISK_RS07440

18. uridine kinase (dCTP:Uridine) (URIK5), EC 2.7.1.48
   dCTP + Uridine → dCDP + H+ + UMP  (cytosol)
   Genes: ISK_RS07440

19. uridine kinase (dUTP:Uridine) (URIK6), EC 2.7.1.48
   dUTP + Uridine → dUDP + H+ + UMP  (cytosol)
   Genes: ISK_RS07440

20. uridine kinase (dATP:Uridine) (URIK7), EC 2.7.1.48
   dATP + Uridine → dADP + H+ + UMP  (cytosol)
   Genes: ISK_RS07440

21. uridine kinase (dGTP:Uridine) (URIK8), EC 2.7.1.48
   dGTP + Uridine → dGDP + H+ + UMP  (cytosol)
   Genes: ISK_RS07440

22. uridine kinase (dTTP:Uridine) (URIK9), EC 2.7.1.48
   dTTP + Uridine → dTDP + H+ + UMP  (cytosol)
   Genes: ISK_RS07440

23. yUMP synthetase (YUMPS), EC 4.2.1.70
   alpha-D-Ribose 5-phosphate + uracil ⇌ H2O + Pseudouridine 5-phosphate  (cytosol)
   Genes: (ISK_RS06590 and ISK_RS09220) or (ISK_RS05300 and unknown gene and ISK_RS01535 and unknown genes and ISK_RS06820)